Lysine biosynthesis in an organism or community that the file does not name
Subsystem of bin43.fa_assembly.RAST.mdl (vicru93/Community-scale-metabolic-modelling-in-AD), a genome-scale metabolic model of an organism or community that the file does not name. It holds 13 reactions and 24 genes.
The model file names no subsystems; reactions are grouped by the subsystem or pathway that their identifiers have in BiGG, VMH, KEGG or MetaCyc, so a group may be only a fragment of its pathway.

- H2O + N-Succinyl-L-2,6-diaminopimelate <=> Succinate + LL-2,6-Diaminopimelate in the cytosol. N-Succinyl-LL-2,6-diaminoheptanedioate amidohydrolase (EC 3.5.1.18), encoded by bin43.fa_assembly.RAST.CDS.509 and bin43.fa_assembly.RAST.CDS.509_mRNA. Rhea 22611; KEGG R02734; MetaNetX MNXR104300.
- LL-2,6-Diaminopimelate <=> meso-2,6-Diaminopimelate in the cytosol. LL-2,6-Diaminoheptanedioate 2-epimerase (EC 5.1.1.7), encoded by bin43.fa_assembly.RAST.CDS.1453_mRNA and bin43.fa_assembly.RAST.CDS.1453. Rhea 15396; KEGG R02735; MetaNetX MNXR97143.
- ATP + meso-2,6-Diaminopimelate + UDP-N-acetylmuramoyl-L-alanyl-D-glutamate => ADP + Phosphate + H+ + UDP-N-acetylmuramoyl-L-alanyl-D-gamma-glutamyl-meso-2-6-diaminopimelate in the cytosol. UDP-N-acetylmuramoyl-L-alanyl-D-glutamate:(L)-meso-2,6-diaminoheptanedioate gamma-ligase (ADP-forming) (EC 6.3.2.13), encoded by bin43.fa_assembly.RAST.CDS.1159_mRNA and bin43.fa_assembly.RAST.CDS.897 and bin43.fa_assembly.RAST.CDS.897_mRNA and bin43.fa_assembly.RAST.CDS.1159. Rhea 23679, 23677; KEGG R02788; MetaNetX MNXR107722, MNXR138890.
- ATP + Ala-Ala + UDP-N-acetylmuramoyl-L-alanyl-D-gamma-glutamyl-meso-2-6-diaminopimelate => ADP + Phosphate + H+ + UDP-N-acetylmuramoyl-L-alanyl-D-glutamyl-6-carboxy-L-lysyl-D-alanyl- D-alanine in the cytosol. UDP-N-acetylmuramoyl-L-alanyl-D-glutamyl-meso-2,6-diaminoheptanedioate:D-alanyl-D-alanine ligase(ADP-forming) (EC 6.3.2.10, 6.3.2.15), encoded by (bin43.fa_assembly.RAST.CDS.1330 and bin43.fa_assembly.RAST.CDS.1330_mRNA and bin43.fa_assembly.RAST.CDS.1331 and bin43.fa_assembly.RAST.CDS.1331_mRNA) or (bin43.fa_assembly.RAST.CDS.1175 and bin43.fa_assembly.RAST.CDS.1175_mRNA). Rhea 28375, 28377; KEGG R04617; MetaNetX MNXR139294.
- H+ + meso-2,6-Diaminopimelate => CO2 + L-Lysine in the cytosol. meso-2,6-diaminoheptanedioate carboxy-lyase (L-lysine-forming) (EC 4.1.1.20), encoded by bin43.fa_assembly.RAST.CDS.970 and bin43.fa_assembly.RAST.CDS.970_mRNA. Rhea 15102, 15104; KEGG R00451; MetaNetX MNXR97141.
- H2O + N-acetyl-LL-2,6-diaminopimelate <=> Acetate + LL-2,6-Diaminopimelate in the cytosol. N6-Acetyl-LL-2,6-diaminoheptanedioate amidohydrolase (EC 3.5.1.47), encoded by bin43.fa_assembly.RAST.CDS.391_mRNA and bin43.fa_assembly.RAST.CDS.391. Rhea 20408, 20406; KEGG R02733; MetaNetX MNXR97140.
- Pyruvate + L-Aspartate4-semialdehyde => H2O + H+ + (2S,4S)-4-Hydroxy-2,3,4,5-tetrahydrodipicolinate in the cytosol. L-aspartate-4-semialdehyde hydro-lyase [adding pyruvate and cyclizing; (2S,4S)-4-hydroxy-2,3,4,5-tetrahydrodipicolinate-forming] (EC 4.3.3.7), encoded by bin43.fa_assembly.RAST.CDS.859_mRNA and bin43.fa_assembly.RAST.CDS.859. KEGG R10147; MetaNetX MNXR113514.
- H2O + NADP + tetrahydrodipicolinate <=> NADPH + H+ + (2S,4S)-4-Hydroxy-2,3,4,5-tetrahydrodipicolinate in the cytosol. 2,3,4,5-tetrahydrodipicolinate:NADP+ 4-oxidoreductase, encoded by bin43.fa_assembly.RAST.CDS.304 and bin43.fa_assembly.RAST.CDS.304_mRNA. KEGG R04199.
- H2O + NAD + tetrahydrodipicolinate <=> NADH + H+ + (2S,4S)-4-Hydroxy-2,3,4,5-tetrahydrodipicolinate in the cytosol. 2,3,4,5-tetrahydrodipicolinate:NAD+ 4-oxidoreductase (EC 1.17.1.8), encoded by bin43.fa_assembly.RAST.CDS.304 and bin43.fa_assembly.RAST.CDS.304_mRNA. KEGG R04198.
- L-2-Amino-6-oxopimelate => H2O + H+ + tetrahydrodipicolinate in the cytosol. rxn03012 (EC 3.5.99.-), no gene assigned. Rhea 24800, 24798; KEGG R04336; MetaNetX MNXR139271, MNXR108820.
- H2O + Acetyl-CoA + tetrahydrodipicolinate => CoA + L-2-Acetamido-6-oxopimelate in the cytosol. Acetyl-CoA:L-2,3,4,5-tetrahydrodipicolinate N2-acetyltransferase (EC 2.3.1.89), encoded by bin43.fa_assembly.RAST.CDS.356_mRNA and bin43.fa_assembly.RAST.CDS.356. Rhea 13086, 13088; KEGG R04364; MetaNetX MNXR138054, MNXR95864.
- L-Glutamate + L-2-Acetamido-6-oxopimelate => 2-Oxoglutarate + N-acetyl-LL-2,6-diaminopimelate in the cytosol. Acetyl-L,L-diaminopimelate aminotransferase (EC 2.6.1.-), no gene assigned. Rhea 25318, 25317; KEGG R04467; MetaNetX MNXR95434.
- NADP + tetrahydrodipicolinate <=> NADPH + H+ + Dihydrodipicolinate in the cytosol. 2,3,4,5-Tetrahydrodipicolinate:NADP+ oxidoreductase (EC 1.3.1.26), encoded by bin43.fa_assembly.RAST.CDS.304 and bin43.fa_assembly.RAST.CDS.304_mRNA. Rhea 35334; KEGG R04199; MetaNetX MNXR142020, MNXR139260.